Fatty Acid Biosynthesis FASII in Staphylococcus aureus subsp. aureus N315
Subsystem of Staphylococcus_aureus_subsp._aureus_N315_SEED_model (yw595/SEED), a genome-scale metabolic model of Staphylococcus aureus subsp. aureus N315. It holds 33 reactions and 12 genes.

1. (3R)-3-Hydroxybutanoyl-[acyl-carrier-protein] hydro-lyase (rxn05333), EC 2.3.1.85
   (R)-3-Hydroxydecanoyl-[acyl-carrier protein] <-> H2O + (2E)-Decenoyl-[acp]  (cytosol)
   Genes: peg.1968

2. Decanoyl-[acyl-carrier protein]:malonyl-CoA (rxn05327), EC 1.3.1.9
   NADH + H+ + (2E)-Decenoyl-[acp] -> NAD + Decanoyl-ACP  (cytosol)
   Genes: peg.893

3. Decanoyl-[acyl-carrier protein]:malonyl-[acyl-carrier-protein] (rxn05348), EC 2.3.1.41
   H+ + Decanoyl-ACP + Malonyl-acyl-carrierprotein- -> CO2 + 3-oxododecanoyl-acp + ACP  (cytosol)
   Genes: peg.866 and peg.867

4. (3R)-3-Hydroxydodecanoyl-[acyl-carrier-protein]:NADP+ oxidoreductase (rxn05340), EC 1.1.1.100
   NADP + D-3-Hydroxydodecanoyl-[acp] <-> NADPH + H+ + 3-oxododecanoyl-acp  (cytosol)
   Genes: peg.1109

5. acetyl-CoA:[acyl-carrier-protein] S-acetyltransferase (rxn05349), EC 2.3.1.180
   Acetyl-CoA + ACP <-> CoA + Acetyl-ACP  (cytosol)
   Genes: peg.866 and peg.867

6. Acyl-[acyl-carrier-protein]:malonyl-[acyl-carrier-protein] (rxn05347), EC 2.3.1.41
   H+ + Malonyl-acyl-carrierprotein- + Acetyl-ACP -> CO2 + Acetoacetyl-ACP + ACP  (cytosol)
   Genes: peg.866 and peg.867

7. (3R)-3-Hydroxybutanoyl-[acyl-carrier protein]:NADP+ oxidoreductase (rxn05339), EC 1.1.1.100
   NADP + (R)-3-Hydroxybutanoyl-[acyl-carrier protein] <-> NADPH + H+ + Acetoacetyl-ACP  (cytosol)
   Genes: peg.1109

8. CoA:apo-[acyl-carrier-protein] pantetheinephosphotransferase (rxn06023), EC 2.7.8.-, 2.7.8.7
   CoA + apo-ACP <-> Adenosine 3-5-bisphosphate + ACP  (cytosol)
   Genes: peg.1941

9. malonyl-ACP:[acyl-carrier-protein] transferase (rxn05465), EC 2.3.1.39
   Malonyl-CoA + ACP <-> CoA + Malonyl-acyl-carrierprotein-  (cytosol)
   Genes: peg.1108

10. butyryl-[acyl-carrier protein]:malonyl-[acyl-carrier-protein] (rxn05346), EC 2.3.1.41
   H+ + Butyryl-ACP + Malonyl-acyl-carrierprotein- -> CO2 + 3-Oxohexanoyl-[acp] + ACP  (cytosol)
   Genes: peg.866 and peg.867

11. (3R)-3-Hydroxyhexanoyl-[acyl-carrier-protein]:NADP+ oxidoreductase (rxn05337), EC 1.1.1.100
   NADP + D-3-Hydroxyhexanoyl-[acp] <-> NADPH + H+ + 3-Oxohexanoyl-[acp]  (cytosol)
   Genes: peg.1109

12. Tetradecanoyl-[acyl-carrier protein]:malonyl-[acyl-carrier-protein] (rxn05344), EC 2.3.1.41
   H+ + Myristoyl-ACP + Malonyl-acyl-carrierprotein- -> CO2 + 3-oxohexadecanoyl-acp + ACP  (cytosol)
   Genes: peg.866 and peg.867

13. (3R)-3-Hydroxypalmitoyl-[acyl-carrier-protein]:NADP+ oxidoreductase (rxn05336), EC 1.1.1.100
   NADP + R-3-hydroxypalmitoyl-acyl-carrierprotein- <-> NADPH + H+ + 3-oxohexadecanoyl-acp  (cytosol)
   Genes: peg.1109

14. hexanoyl-[acyl-carrier protein]:malonyl-[acyl-carrier-protein] (rxn05350), EC 2.3.1.41
   H+ + Hexanoyl-ACP + Malonyl-acyl-carrierprotein- -> CO2 + 3-oxooctanoyl-acp + ACP  (cytosol)
   Genes: peg.866 and peg.867

15. (3R)-3-Hydroxyoctanoyl-[acyl-carrier-protein]:NADP+ oxidoreductase (rxn05341), EC 1.1.1.100
   NADP + (R)-3-Hydroxyoctanoyl-[acyl-carrier protein] <-> NADPH + H+ + 3-oxooctanoyl-acp  (cytosol)
   Genes: peg.1109

16. dodecanoyl-[acyl-carrier-protein]:malonyl-[acyl-carrier-protein] (rxn05345), EC 2.3.1.41
   H+ + Dodecanoyl-ACP + Malonyl-acyl-carrierprotein- -> CO2 + 3-oxotetradecanoyl-acp + ACP  (cytosol)
   Genes: peg.866 and peg.867

17. (3R)-3-Hydroxytetradecanoyl-[acyl-carrier-protein]:NADP+ (rxn05342), EC 1.1.1.100
   NADP + HMA <-> NADPH + H+ + 3-oxotetradecanoyl-acp  (cytosol)
   Genes: peg.1109

18. Octanoyl-[acyl-carrier protein]:malonyl-[acyl-carrier-protein] (rxn05343), EC 2.3.1.41
   H+ + Octanoyl-ACP + Malonyl-acyl-carrierprotein- -> CO2 + 3-oxodecanoyl-acp + ACP  (cytosol)
   Genes: peg.866 and peg.867

19. (3R)-3-Hydroxydecanoyl-[acyl-carrier-protein]:NADP+ oxidoreductase (rxn05338), EC 1.1.1.100
   NADP + (R)-3-Hydroxydecanoyl-[acyl-carrier protein] <-> NADPH + H+ + 3-oxodecanoyl-acp  (cytosol)
   Genes: peg.1109

20. (3R)-3-Hydroxybutanoyl-[acyl-carrier-protein] hydro-lyase (rxn05330), EC 2.3.1.85
   D-3-Hydroxyhexanoyl-[acp] <-> H2O + (2E)-Hexenoyl-[acp]  (cytosol)
   Genes: peg.1968

21. Hexanoyl-[acyl-carrier protein]:malonyl-CoA (rxn05326), EC 1.3.1.9
   NADH + H+ + (2E)-Hexenoyl-[acp] -> NAD + Hexanoyl-ACP  (cytosol)
   Genes: peg.893

22. (3R)-3-Hydroxypalmitoyl-[acyl-carrier-protein] hydro-lyase (rxn05335), EC 2.3.1.85
   HMA <-> H2O + (2E)-Tetradecenoyl-[acp]  (cytosol)
   Genes: peg.1968

23. Tetradecanoyl-[acyl-carrier protein]:malonyl-CoA (rxn05323), EC 1.3.1.9
   NADH + H+ + (2E)-Tetradecenoyl-[acp] -> NAD + Myristoyl-ACP  (cytosol)
   Genes: peg.893

24. (3R)-3-Hydroxybutanoyl-[acyl-carrier-protein] hydro-lyase (rxn05334), EC 2.3.1.85
   (R)-3-Hydroxyoctanoyl-[acyl-carrier protein] <-> H2O + (2E)-Octenoyl-[acp]  (cytosol)
   Genes: peg.1968

25. Octanoyl-[acyl-carrier protein]:malonyl-CoA (rxn05325), EC 1.3.1.9
   NADH + H+ + (2E)-Octenoyl-[acp] -> NAD + Octanoyl-ACP  (cytosol)
   Genes: peg.893

26. (3R)-3-Hydroxypalmitoyl-[acyl-carrier-protein] hydro-lyase (rxn05332), EC 2.3.1.85
   R-3-hydroxypalmitoyl-acyl-carrierprotein- <-> H2O + (2E)-Hexadecenoyl-[acp]  (cytosol)
   Genes: peg.1968

27. Hexadecanoyl-[acyl-carrier protein]:malonyl-CoA (rxn05328), EC 1.3.1.9
   NADH + H+ + (2E)-Hexadecenoyl-[acp] -> NAD + hexadecanoyl-acp  (cytosol)
   Genes: peg.893

28. (3R)-3-Hydroxybutanoyl-[acyl-carrier-protein] hydro-lyase (rxn05329), EC 4.2.1.58
   (R)-3-Hydroxybutanoyl-[acyl-carrier protein] <-> H2O + But-2-enoyl-[acyl-carrier protein]  (cytosol)
   Genes: peg.1968

29. Butyryl-[acyl-carrier protein]:malonyl-CoA (rxn05322), EC 1.3.1.9
   NADH + H+ + But-2-enoyl-[acyl-carrier protein] -> NAD + Butyryl-ACP  (cytosol)
   Genes: peg.893

30. (3R)-3-Hydroxybutanoyl-[acyl-carrier-protein] hydro-lyase (rxn05331), EC 2.3.1.85
   D-3-Hydroxydodecanoyl-[acp] <-> H2O + (2E)-Dodecenoyl-[acp]  (cytosol)
   Genes: peg.1968

31. Dodecanoyl-[acyl-carrier protein]:malonyl-CoA (rxn05324), EC 1.3.1.9
   NADH + H+ + (2E)-Dodecenoyl-[acp] -> NAD + Dodecanoyl-ACP  (cytosol)
   Genes: peg.893

32. Acetyl-CoA:carbon-dioxide ligase (ADP-forming) (rxn06673), EC 6.4.1.2
   Acetyl-CoA + Carboxybiotin-carboxyl-carrier protein <-> Malonyl-CoA + Holo-[carboxylase]  (cytosol)
   Genes: peg.1572 and peg.1573

33. biotin-carboxyl-carrier-protein:carbon-dioxide ligase (ADP-forming) (rxn06672), EC 6.3.4.14
   ATP + H2CO3 + Holo-[carboxylase] <-> ADP + Phosphate + H+ + Carboxybiotin-carboxyl-carrier protein  (cytosol)
   Genes: peg.1332 and peg.1402 and peg.1403